AGORA2 Cutibacterium acnes HL096PA1: Transport, extracellular (part 2 of 3)
Organism: Cutibacterium acnes HL096PA1
463 reactions and 122 genes.

- cerivastatin-M23-glucuronide [extracellular space] => cerivastatin-M23-glucuronide [cytosol]. transport of D-Glucuronate cerivastatin-M23-glucuronide, encoded by 1134454.3.2434_58.peg.
- L-cysteine [extracellular space] + H+ [extracellular space] <=> L-cysteine [cytosol] + H+ [cytosol]. L-cysteine reversible transport via proton symport, no gene assigned.
- Deaminated Amiodarone Glucuronide (M14) [extracellular space] => Deaminated Amiodarone Glucuronide (M14) [cytosol]. transport of D-Glucuronate Deaminated Amiodarone Glucuronide (M14), encoded by 1134454.3.2434_58.peg.
- Deaminated Amiodarone (M5) [cytosol] => Deaminated Amiodarone (M5) [extracellular space]. beta-glucuronidase reaction product export Deaminated Amiodarone (M5), no gene assigned.
- D-alanine [extracellular space] + H+ [extracellular space] <=> D-alanine [cytosol] + H+ [cytosol]. D-Alanine Transport via Proton Symport, encoded by (PAGK_RS11405 or PAGK_RS11330 or PAGK_RS02995 or PAGK_RS11410) or PAGK_RS08855 or ((PAGK_RS11410 or PAGK_RS02995 or PAGK_RS11330 or PAGK_RS11405) and unknown gene).
- Diclofenac Acyl Glucuronide [extracellular space] => Diclofenac Acyl Glucuronide [cytosol]. transport of D-Glucuronate Diclofenac Acyl Glucuronide, encoded by 1134454.3.2434_58.peg.
- Diclofenac [cytosol] => Diclofenac [extracellular space]. beta-glucuronidase reaction product export Diclofenac, no gene assigned.
- Di-N-Desethylamiodarone Glucuronide Conjugate (DDEA_Glc) [extracellular space] => Di-N-Desethylamiodarone Glucuronide Conjugate (DDEA_Glc) [cytosol]. transport of D-Glucuronate Di-N-Desethylamiodarone Glucuronide Conjugate (DDEA_Glc), encoded by 1134454.3.2434_58.peg.
- Di-N-Desethylamiodarone (DDEA) [cytosol] => Di-N-Desethylamiodarone (DDEA) [extracellular space]. beta-glucuronidase reaction product export Di-N-Desethylamiodarone (DDEA), no gene assigned.
- Desmethylastemozole Glucuronide [extracellular space] => Desmethylastemozole Glucuronide [cytosol]. transport of D-Glucuronate Desmethylastemozole Glucuronide, encoded by 1134454.3.2434_58.peg.
- Desmethylastemizole [cytosol] => Desmethylastemizole [extracellular space]. beta-glucuronidase reaction product export Desmethylastemizole, no gene assigned.
- ATP [cytosol] + Gemcitabine [extracellular space] + H2O [cytosol] => ADP [cytosol] + Gemcitabine [cytosol] + H+ [cytosol] + phosphate [cytosol]. Gemcitabine (2,2-difluorodeoxycytidine) Purine nucleoside ABC transporter, no gene assigned.
- 2,2-Difluorodeoxyuridine [cytosol] => 2,2-Difluorodeoxyuridine [extracellular space]. 2,2-Difluorodeoxyuridine export, no gene assigned.
- Digoxin 16-Glucuronide [extracellular space] => Digoxin 16-Glucuronide [cytosol]. transport of D-Glucuronate Digoxin 16-Glucuronide, encoded by 1134454.3.2434_58.peg.
- Digoxin [cytosol] => Digoxin [extracellular space]. beta-glucuronidase reaction product export Digoxin, no gene assigned.
- Deleobuvir Glucuronide [extracellular space] => Deleobuvir Glucuronide [cytosol]. transport of D-Glucuronate Deleobuvir Glucuronide, encoded by 1134454.3.2434_58.peg.
- Deleobuvir [cytosol] => Deleobuvir [extracellular space]. beta-glucuronidase reaction product export Deleobuvir, no gene assigned.
- 5-O-Desmethyl Donepezil [cytosol] => 5-O-Desmethyl Donepezil [extracellular space]. beta-glucuronidase reaction product export 5-O-Desmethyl Donepezil, no gene assigned.
- 6-O-Desmethyldonepezil [cytosol] => 6-O-Desmethyldonepezil [extracellular space]. beta-glucuronidase reaction product export 6-O-Desmethyldonepezil, no gene assigned.
- Donepezil Metabolite M11 [extracellular space] => Donepezil Metabolite M11 [cytosol]. transport of D-Glucuronate Donepezil Metabolite M11, encoded by 1134454.3.2434_58.peg.
- Donepezil Metabolite M12 [extracellular space] => Donepezil Metabolite M12 [cytosol]. transport of D-Glucuronate Donepezil Metabolite M12, encoded by 1134454.3.2434_58.peg.
- Donepezil Metabolite M13 [extracellular space] => Donepezil Metabolite M13 [cytosol]. transport of D-Glucuronate Donepezil Metabolite M13, encoded by 1134454.3.2434_58.peg.
- Donepezil Metabolite M14 [extracellular space] => Donepezil Metabolite M14 [cytosol]. transport of D-Glucuronate Donepezil Metabolite M14, encoded by 1134454.3.2434_58.peg.
- Donepezil Metabolite M9 [cytosol] => Donepezil Metabolite M9 [extracellular space]. beta-glucuronidase reaction product export Donepezil Metabolite M9, no gene assigned.
- Etravarine Dihydroxylated Glucuronide [extracellular space] => Etravarine Dihydroxylated Glucuronide [cytosol]. transport of D-Glucuronate Etravarine Dihydroxylated Glucuronide, encoded by 1134454.3.2434_58.peg.
- Etravarine Dihydroxylated (M4, M5, M6) [cytosol] => Etravarine Dihydroxylated (M4, M5, M6) [extracellular space]. beta-glucuronidase reaction product export Etravarine Dihydroxylated (M4  M5  M6), no gene assigned.
- Dihydroxyvoriconazole Glucuronide [extracellular space] => Dihydroxyvoriconazole Glucuronide [cytosol]. transport of D-Glucuronate Dihydroxyvoriconazole Glucuronide, encoded by 1134454.3.2434_58.peg.
- Dihydroxyvoriconazole [cytosol] => Dihydroxyvoriconazole [extracellular space]. beta-glucuronidase reaction product export Dihydroxyvoriconazole, no gene assigned.
- ATP [cytosol] + 2-deoxy-D-ribose [extracellular space] + H2O [cytosol] => ADP [cytosol] + 2-deoxy-D-ribose [cytosol] + H+ [cytosol] + phosphate [cytosol]. Deoxyribose transport via ABC system, encoded by PAGK_RS00070 and PAGK_RS00080 and PAGK_RS00075 and PAGK_RS00090.
- H+ [extracellular space] + D-serine [extracellular space] <=> H+ [cytosol] + D-serine [cytosol]. d_Serine transport via proton symport, encoded by PAGK_RS11330 or PAGK_RS11405 or PAGK_RS11410 or PAGK_RS02995.
- Dextrorphan O-Glucuronide [extracellular space] => Dextrorphan O-Glucuronide [cytosol]. transport of D-Glucuronate Dextrorphan O-Glucuronide, encoded by 1134454.3.2434_58.peg.
- Dextrorphan [cytosol] => Dextrorphan [extracellular space]. beta-glucuronidase reaction product export Dextrorphan, no gene assigned.
- H+ [extracellular space] + D-lactate [extracellular space] <=> H+ [cytosol] + D-lactate [cytosol]. D-Lactate Transport via Proton Symport, no gene assigned.
- Efavirenz Glucuronide [extracellular space] => Efavirenz Glucuronide [cytosol]. transport of D-Glucuronate Efavirenz Glucuronide, encoded by 1134454.3.2434_58.peg.
- Efavirenz [cytosol] => Efavirenz [extracellular space]. beta-glucuronidase reaction product export Efavirenz, no gene assigned.
- Eltrombopag Glucuronide (M2) [extracellular space] => Eltrombopag Glucuronide (M2) [cytosol]. transport of D-Glucuronate Eltrombopag Glucuronide (M2), encoded by 1134454.3.2434_58.peg.
- Eltrombopag M3 (Glucuronide Conjugate) [extracellular space] => Eltrombopag M3 (Glucuronide Conjugate) [cytosol]. transport of D-Glucuronate Eltrombopag M3 (Glucuronide Conjugate), encoded by 1134454.3.2434_58.peg.
- Eltrombopag M4 (Glucuronide Conjugate) [extracellular space] => Eltrombopag M4 (Glucuronide Conjugate) [cytosol]. transport of D-Glucuronate Eltrombopag M4 (Glucuronide Conjugate), encoded by 1134454.3.2434_58.peg.
- Eltrombopag [cytosol] => Eltrombopag [extracellular space]. beta-glucuronidase reaction product export Eltrombopag, no gene assigned.
- Estradiol c [cytosol] => Estradiol c [extracellular space]. beta-glucuronidase reaction product export estradiol, no gene assigned.
- 17beta-estradiol 3-glucosiduronic acid [extracellular space] => 17beta-estradiol 3-glucosiduronic acid [cytosol]. Transport of estradiol-17-glucuronide, encoded by 1134454.3.2434_58.peg.
- Estriol c [cytosol] => Estriol c [extracellular space]. beta-glucuronidase reaction product export estriol, no gene assigned.
- Estrone cytosol [cytosol] => Estrone cytosol [extracellular space]. beta-glucuronidase reaction product export estrone, no gene assigned.
- estrone 3-glucosiduronic acid [extracellular space] => estrone 3-glucosiduronic acid [cytosol]. Transport of Estrone-3-glucuronide, encoded by 1134454.3.2434_58.peg.
- Ezetimibe Glucuronide [extracellular space] => Ezetimibe Glucuronide [cytosol]. transport of D-Glucuronate Ezetimibe Glucuronide, encoded by 1134454.3.2434_58.peg.
- Ezetimibe [cytosol] => Ezetimibe [extracellular space]. beta-glucuronidase reaction product export Ezetimibe, no gene assigned.
- ATP [cytosol] + Fe2+ [extracellular space] + H2O [cytosol] => ADP [cytosol] + Fe2+ [cytosol] + H+ [cytosol] + phosphate [cytosol]. iron (II) transport via ABC system, encoded by PAGK_RS08390.
- ATP [cytosol] + Fe3+ [extracellular space] + H2O [cytosol] => ADP [cytosol] + Fe3+ [cytosol] + H+ [cytosol] + phosphate [cytosol]. iron (III) transport via ABC system (EC 3.6.3.30), no gene assigned.
- ATP [cytosol] + 2 Citrate [extracellular space] + Fe3+ [extracellular space] + H2O [cytosol] => ADP [cytosol] + 2 Citrate [cytosol] + Fe3+ [cytosol] + H+ [cytosol] + phosphate [cytosol]. iron (III) dicitrate transport via ABC system, encoded by PAGK_RS08900 or PAGK_RS07690.
- Formate [extracellular space] <=> Formate [cytosol]. formate transport via diffusion, no gene assigned.
- D-Fructose [extracellular space] + Phosphoenolpyruvate [cytosol] => D-Fructose 1-phosphate [cytosol] + Pyruvate [cytosol]. D-fructose transport via PEP:Pyr PTS, encoded by PAGK_RS01940 and PAGK_RS00765 and PAGK_RS00765 and (PAGK_RS11150 or PAGK_RS00765) and unknown gene.
- fluvstatin-glucuronide [extracellular space] => fluvstatin-glucuronide [cytosol]. transport of D-Glucuronate fluvstatin-glucuronide, encoded by 1134454.3.2434_58.peg.
- des-isopropyl-dihydro-fluvastatin-tetranor-glucuronide [extracellular space] => des-isopropyl-dihydro-fluvastatin-tetranor-glucuronide [cytosol]. transport of D-Glucuronate des-isopropyl-dihydro-fluvastatin-tetranor-glucuronide, encoded by 1134454.3.2434_58.peg.
- des-isopropyl-dihydro-fluvastatin-tetranor [cytosol] => des-isopropyl-dihydro-fluvastatin-tetranor [extracellular space]. beta-glucuronidase reaction product export des-isopropyl-dihydro-fluvastatin-tetranor, no gene assigned.
- fluvastatin [cytosol] => fluvastatin [extracellular space]. beta-glucuronidase reaction product export fluvastatin, no gene assigned.
- galactitol [extracellular space] + Phosphoenolpyruvate [cytosol] => Galactitol 1-phosphate [cytosol] + Pyruvate [cytosol]. Galactitol transport via PEP:Pyr PTS, encoded by PAGK_RS02010 and unknown gene and (PAGK_RS01965 or PAGK_RS02015) and (PAGK_RS12140 or PAGK_RS12135) and PAGK_RS01940.
- ATP [cytosol] + D-Galactose [extracellular space] + H2O [cytosol] => ADP [cytosol] + D-Galactose [cytosol] + H+ [cytosol] + phosphate [cytosol]. D-galactose transport via ABC system (EC 3.6.3.17), no gene assigned.
- D-Galactose [extracellular space] <=> D-Galactose [cytosol]. Galactose Transport (Uniport), no gene assigned.
- D-Galactose [extracellular space] + 2 H+ [extracellular space] => D-Galactose [cytosol] + 2 H+ [cytosol]. D-Galactose Transport via Proton Symport, encoded by PAGK_RS04960.
- D-Glucosamine [extracellular space] + Phosphoenolpyruvate [cytosol] => D-Glucosamine 6-phosphate [cytosol] + Pyruvate [cytosol]. D-glucosamine transport via PEP:Pyr PTS, encoded by unknown gene and PAGK_RS01940.
- glycolaldehyde [extracellular space] <=> glycolaldehyde [cytosol]. Glycoaldehydye reversible transport, no gene assigned.
- glucuronide-conjugate of 3-methoxy-acetaminophen [extracellular space] => glucuronide-conjugate of 3-methoxy-acetaminophen [cytosol]. transport of D-Glucuronate glucuronide-conjugate of 3-methoxy-acetaminophen, encoded by 1134454.3.2434_58.peg.
- D-glucuronate [extracellular space] + H+ [extracellular space] <=> D-glucuronate [cytosol] + H+ [cytosol]. glucuronate transport in via proton symport, no gene assigned.
- D-glucose [extracellular space] + Phosphoenolpyruvate [cytosol] => D-Glucose 6-phosphate [cytosol] + Pyruvate [cytosol]. D-glucose transport via PEP:Pyr PTS, encoded by (PAGK_RS01675 and unknown genes or (PAGK_RS01675 and unknown gene and PAGK_RS01940 and unknown genes.
- D-glucose [extracellular space] + H+ [extracellular space] => D-glucose [cytosol] + H+ [cytosol]. D-glucose transport in via proton symport, encoded by PAGK_RS04960.
- Galantamine Glucuronide [extracellular space] => Galantamine Glucuronide [cytosol]. transport of D-Glucuronate Galantamine Glucuronide, encoded by 1134454.3.2434_58.peg.
- Galantamine [cytosol] => Galantamine [extracellular space]. beta-glucuronidase reaction product export Galantamine, no gene assigned.
- ATP [cytosol] + Glycyl-L-asparagine [extracellular space] + H2O [cytosol] => ADP [cytosol] + Glycyl-L-asparagine [cytosol] + H+ [cytosol] + phosphate [cytosol]. Glycyl-L-asparagine transport via ABC system, encoded by PAGK_RS10725 or (PAGK_RS10720 or PAGK_RS04650) or PAGK_RS03765 or PAGK_RS10705.
- ATP [cytosol] + Glycyl-L-aspartate [extracellular space] + H2O [cytosol] => ADP [cytosol] + Glycyl-L-aspartate [cytosol] + H+ [cytosol] + phosphate [cytosol]. Glycyl-L-aspartate transport via ABC system, encoded by PAGK_RS10725 or (PAGK_RS04650 or PAGK_RS10720) or PAGK_RS03765 or PAGK_RS10705.
- ATP [cytosol] + glycine betaine [extracellular space] + H2O [cytosol] => ADP [cytosol] + glycine betaine [cytosol] + H+ [cytosol] + phosphate [cytosol]. Glycine betaine transport via ABC system, encoded by (PAGK_RS02190 or PAGK_RS03685) or PAGK_RS02175 or PAGK_RS02180.
- ATP [cytosol] + Glycerol 3-phosphate [extracellular space] + H2O [cytosol] => ADP [cytosol] + Glycerol 3-phosphate [cytosol] + H+ [cytosol] + phosphate [cytosol]. sn-Glycerol 3-phosphate transport via ABC system (EC 3.6.3.20), encoded by PAGK_RS02130.
- ATP [cytosol] + Gly-Cys [extracellular space] + H2O [cytosol] => ADP [cytosol] + Gly-Cys [cytosol] + H+ [cytosol] + phosphate [cytosol]. Gly-Cys ABC transporter, encoded by PAGK_RS10725 or (PAGK_RS10720 or PAGK_RS04650) or PAGK_RS03765 or PAGK_RS10705.
- Glycerol [cytosol] <=> Glycerol [extracellular space]. Glycerol Transport via Channel, encoded by PAGK_RS11510.
- ATP [cytosol] + Glycyl-L-glutamine [extracellular space] + H2O [cytosol] => ADP [cytosol] + Glycyl-L-glutamine [cytosol] + H+ [cytosol] + phosphate [cytosol]. Glycyl-L-glutamine transport via ABC system, encoded by PAGK_RS10725 or (PAGK_RS04650 or PAGK_RS10720) or PAGK_RS03765 or PAGK_RS10705.
- ATP [cytosol] + Glycyl-L-glutamate [extracellular space] + H2O [cytosol] => ADP [cytosol] + Glycyl-L-glutamate [cytosol] + H+ [cytosol] + phosphate [cytosol]. Glycyl-L-glutamate transport via ABC system, encoded by PAGK_RS10725 or (PAGK_RS04650 or PAGK_RS10720) or PAGK_RS03765 or PAGK_RS10705.
- Glycylleucine [extracellular space] + H+ [extracellular space] => Glycylleucine [cytosol] + H+ [cytosol]. Transport of Glycylleucine by the Apical Pept1 Amino Acid Transporters, encoded by PAGK_RS10725 or (PAGK_RS04650 or PAGK_RS10720) or PAGK_RS03765 or PAGK_RS10705.
- ATP [cytosol] + Glycyl-L-methionine [extracellular space] + H2O [cytosol] => ADP [cytosol] + Glycyl-L-methionine [cytosol] + H+ [cytosol] + phosphate [cytosol]. Glycyl-L-methionine transport via ABC system, encoded by PAGK_RS10725 or (PAGK_RS04650 or PAGK_RS10720) or PAGK_RS03765 or PAGK_RS10705.
- ATP [cytosol] + Glycylphenylalanine [extracellular space] + H2O [cytosol] => ADP [cytosol] + Glycylphenylalanine [cytosol] + H+ [cytosol] + phosphate [cytosol]. Glycyl-L-phenylalanine transport via ABC system, encoded by PAGK_RS10725 or (PAGK_RS10720 or PAGK_RS04650) or PAGK_RS03765 or PAGK_RS10705.
- ATP [cytosol] + Glycylproline [extracellular space] + H2O [cytosol] => ADP [cytosol] + Glycylproline [cytosol] + H+ [cytosol] + phosphate [cytosol]. Glycyl-L-proline transport via ABC system, encoded by PAGK_RS10725 or (PAGK_RS10720 or PAGK_RS04650) or PAGK_RS03765 or PAGK_RS10705.
- ATP [cytosol] + Glycyl-L-tyrosine [extracellular space] + H2O [cytosol] => ADP [cytosol] + Glycyl-L-tyrosine [cytosol] + H+ [cytosol] + phosphate [cytosol]. Glycyl-L-tyrosine transport via ABC system, encoded by PAGK_RS10725 or (PAGK_RS10720 or PAGK_RS04650) or PAGK_RS03765 or PAGK_RS10705.
- Glycine [extracellular space] + H+ [extracellular space] <=> Glycine [cytosol] + H+ [cytosol]. Glycine Reversible Transport via Proton Symport, encoded by 1134454.3.2366_7.peg or 1134454.3.2384_7.peg or 1134454.3.2385_7.peg or 1134454.3.629_7.peg.
- Gemfibrozil 1-O-Beta-Glucuronide [extracellular space] => Gemfibrozil 1-O-Beta-Glucuronide [cytosol]. transport of D-Glucuronate Gemfibrozil 1-O-Beta-Glucuronide, encoded by 1134454.3.2434_58.peg.
- M3 Glucuronide [extracellular space] => M3 Glucuronide [cytosol]. transport of D-Glucuronate M3 Glucuronide, encoded by 1134454.3.2434_58.peg.
- Gemfibrozil M3 (Benzoic Acid Metabolite) [cytosol] => Gemfibrozil M3 (Benzoic Acid Metabolite) [extracellular space]. beta-glucuronidase reaction product export Gemfibrozil M3 (Benzoic Acid Metabolite), no gene assigned.
- M2 Glucuronide [extracellular space] => M2 Glucuronide [cytosol]. transport of D-Glucuronate M2 Glucuronide, encoded by 1134454.3.2434_58.peg.
- Gemfibrozil M2 (Benzyl Alcohol Metabolite) [cytosol] => Gemfibrozil M2 (Benzyl Alcohol Metabolite) [extracellular space]. beta-glucuronidase reaction product export Gemfibrozil M2 (Benzyl Alcohol Metabolite), no gene assigned.
- M1 Glucuronide [extracellular space] => M1 Glucuronide [cytosol]. transport of D-Glucuronate M1 Glucuronide, encoded by 1134454.3.2434_58.peg.
- Gemfibrozil M1 (4-Ring Hydroxylated Metabolite) [cytosol] => Gemfibrozil M1 (4-Ring Hydroxylated Metabolite) [extracellular space]. beta-glucuronidase reaction product export Gemfibrozil M1 (4-Ring Hydroxylated Metabolite), no gene assigned.
- Gemfibrozil [cytosol] => Gemfibrozil [extracellular space]. beta-glucuronidase reaction product export Gemfibrozil, no gene assigned.
- glucuronide-thiomethyl-acetaminophen conjugate [extracellular space] => glucuronide-thiomethyl-acetaminophen conjugate [cytosol]. transport of D-Glucuronate glucuronide-thiomethyl-acetaminophen conjugate, encoded by 1134454.3.2434_58.peg.
- H2O [extracellular space] <=> H2O [cytosol]. H2O Transport via Diffusion, no gene assigned.
- ATP [cytosol] + H2O [cytosol] + Protoheme [extracellular space] => ADP [cytosol] + H+ [cytosol] + Protoheme [cytosol] + phosphate [cytosol]. Heme transport via ABC system (EC 3.6.3.41), no gene assigned.
- ATP [cytosol] + H2O [cytosol] + Hg2+ [cytosol] => ADP [cytosol] + H+ [cytosol] + Hg2+ [extracellular space] + phosphate [cytosol]. Mercury (Hg+2) ABC transporter, encoded by PAGK_RS07515 or PAGK_RS11195.
- 4-Amino-5-hydroxymethyl-2-methylpyrimidine [extracellular space] + ATP [cytosol] + H2O [cytosol] => 4-Amino-5-hydroxymethyl-2-methylpyrimidine [cytosol] + ADP [cytosol] + H+ [cytosol] + phosphate [cytosol]. Hydroxymethylpyrimidine transport via ABC, encoded by 1134454.3.213_29_28.peg or 1134454.3.213_29_28.peg.
- Hesperetin 3,7-Diglucuronide [extracellular space] => Hesperetin 3,7-Diglucuronide [cytosol]. transport of D-Glucuronate Hesperetin 3 7-Diglucuronide, encoded by 1134454.3.2434_58.peg.
- Hesperetin 3-O-Glucuronide 7-Sulfate [extracellular space] => Hesperetin 3-O-Glucuronide 7-Sulfate [cytosol]. transport of D-Glucuronate Hesperetin 3-O-Glucuronide 7-Sulfate, encoded by 1134454.3.2434_58.peg.
- Hesperetin 3-O-Sulfate [cytosol] => Hesperetin 3-O-Sulfate [extracellular space]. beta-glucuronidase reaction product export Hesperetin 3-O-Sulfate, no gene assigned.
- Hesperetin 7-O-Glucuronide 3-Sulfate [extracellular space] => Hesperetin 7-O-Glucuronide 3-Sulfate [cytosol]. transport of D-Glucuronate Hesperetin 7-O-Glucuronide 3-Sulfate, encoded by 1134454.3.2434_58.peg.
- Hesperetin 7-O-Sulfate [cytosol] => Hesperetin 7-O-Sulfate [extracellular space]. beta-glucuronidase reaction product export Hesperetin 7-O-Sulfate, no gene assigned.
- Hesperetin [cytosol] => Hesperetin [extracellular space]. beta-glucuronidase reaction product export Hesperetin, no gene assigned.
- Hypoxanthine [extracellular space] <=> Hypoxanthine [cytosol]. Hypoxanthine Transport, encoded by PAGK_RS02565.
- ibuprofen acyl glucuronide [extracellular space] => ibuprofen acyl glucuronide [cytosol]. transport of D-Glucuronate ibuprofen acyl glucuronide, encoded by 1134454.3.2434_58.peg.
- ibuprofen-S [cytosol] => ibuprofen-S [extracellular space]. beta-glucuronidase reaction product export ibuprofen-S, no gene assigned.
- H+ [extracellular space] + L-isoleucine [extracellular space] <=> H+ [cytosol] + L-isoleucine [cytosol]. L-isoleucine reversible transport via proton symport, encoded by PAGK_RS10100.
- L-isoleucine [extracellular space] + Sodium [extracellular space] => L-isoleucine [cytosol] + Sodium [cytosol]. Transport of L-Isoleucine  via Sodium Symport, encoded by 1134454.3.2114_27.peg.
- Indomethacin Glucuronide [extracellular space] => Indomethacin Glucuronide [cytosol]. transport of D-Glucuronate Indomethacin Glucuronide, encoded by 1134454.3.2434_58.peg.
- Indomethacin [cytosol] => Indomethacin [extracellular space]. beta-glucuronidase reaction product export Indomethacin, no gene assigned.
- H+ [extracellular space] + Indole [extracellular space] <=> H+ [cytosol] + Indole [cytosol]. Indole transport via proton symport, reversible, no gene assigned.
- H+ [extracellular space] + myo-inositol [extracellular space] <=> H+ [cytosol] + myo-inositol [cytosol]. Transport of Inositol via Proton Symport (EC 2.6.1.42), encoded by PAGK_RS02490.
- Indanyl Glucuronide M1 [extracellular space] => Indanyl Glucuronide M1 [cytosol]. transport of D-Glucuronate Indanyl Glucuronide M1, encoded by 1134454.3.2434_58.peg.
- Indinavir [cytosol] => Indinavir [extracellular space]. beta-glucuronidase reaction product export Indinavir, no gene assigned.
- Isosorbide 5-Mononitrate 2-Beta-D-Glucuronide [extracellular space] => Isosorbide 5-Mononitrate 2-Beta-D-Glucuronide [cytosol]. transport of D-Glucuronate Isosorbide 5-Mononitrate 2-Beta-D-Glucuronide, encoded by 1134454.3.2434_58.peg.
- Isosorbide 5-Mononitrate [cytosol] => Isosorbide 5-Mononitrate [extracellular space]. beta-glucuronidase reaction product export Isosorbide 5-Mononitrate, no gene assigned.
- Ketoprofen Glucuronide [extracellular space] => Ketoprofen Glucuronide [cytosol]. transport of D-Glucuronate Ketoprofen Glucuronide, encoded by 1134454.3.2434_58.peg.
- Ketoprofen (2-(3-Benzoylphenyl)Propionic Acid) [cytosol] => Ketoprofen (2-(3-Benzoylphenyl)Propionic Acid) [extracellular space]. beta-glucuronidase reaction product export Ketoprofen (2-(3-Benzoylphenyl)Propionic Acid), no gene assigned.
- H+ [extracellular space] + Lactulose [extracellular space] <=> H+ [cytosol] + Lactulose [cytosol]. Lactulose transport via proton symport, no gene assigned.
- H+ [extracellular space] + L-leucine [extracellular space] <=> H+ [cytosol] + L-leucine [cytosol]. L-leucine reversible transport via proton symport, encoded by PAGK_RS10100.
- L-leucine [extracellular space] + Sodium [extracellular space] => L-leucine [cytosol] + Sodium [cytosol]. Transport of L-Leucine via Sodium Symport, encoded by 1134454.3.2114_27.peg.
- Losartan-E3174/ losartan-M6 [cytosol] => Losartan-E3174/ losartan-M6 [extracellular space]. beta-glucuronidase reaction product export Losartan-E3174/ losartan-M6, no gene assigned.
- Losartan-N1-glucuronide [extracellular space] => Losartan-N1-glucuronide [cytosol]. transport of D-Glucuronate Losartan-N1-glucuronide, encoded by 1134454.3.2434_58.peg.
- Losartan-M4 (glucuronide derivative) [extracellular space] => Losartan-M4 (glucuronide derivative) [cytosol]. transport of D-Glucuronate Losartan-M4 (glucuronide derivative), encoded by 1134454.3.2434_58.peg.
- Losartan-N2-glucuronide / Losartan-M7 [extracellular space] => Losartan-N2-glucuronide / Losartan-M7 [cytosol]. transport of D-Glucuronate Losartan-N2-glucuronide / Losartan-M7, encoded by 1134454.3.2434_58.peg.
- Losartan [cytosol] => Losartan [extracellular space]. beta-glucuronidase reaction product export Losartan, no gene assigned.
- H+ [extracellular space] + L-lactate [extracellular space] <=> H+ [cytosol] + L-lactate [cytosol]. L-Lactate Reversible Transport via Proton Symport, encoded by PAGK_RS01020.
- ATP [cytosol] + H2O [cytosol] + Maltohexaose [extracellular space] => ADP [cytosol] + H+ [cytosol] + Maltohexaose [cytosol] + phosphate [cytosol]. maltohexaose transport via ABC system, encoded by (PAGK_RS08270 or PAGK_RS03320) or (PAGK_RS03315 or PAGK_RS08280 or PAGK_RS08275 or PAGK_RS02160) or (PAGK_RS03325 or PAGK_RS08260).
- ATP [cytosol] + H2O [cytosol] + maltotriose [extracellular space] => ADP [cytosol] + H+ [cytosol] + maltotriose [cytosol] + phosphate [cytosol]. Maltotriose transport via ABC system (EC 3.6.3), encoded by (PAGK_RS03325 or PAGK_RS08260) and (PAGK_RS03315 or PAGK_RS08280 or PAGK_RS08275 or PAGK_RS02160) and (PAGK_RS03320 or PAGK_RS08270) and unknown gene.
- ATP [cytosol] + H2O [cytosol] + Maltose [extracellular space] => ADP [cytosol] + H+ [cytosol] + Maltose [cytosol] + phosphate [cytosol]. maltose transport via ABC system (EC 3.6.3.19), encoded by (PAGK_RS08260 or PAGK_RS03325) and (PAGK_RS03315 or PAGK_RS08280 or PAGK_RS02160 or PAGK_RS08275) and (PAGK_RS08270 or PAGK_RS03320).
- Maltose [extracellular space] + Phosphoenolpyruvate [cytosol] => Maltose 6-phosphate [cytosol] + Pyruvate [cytosol]. maltose transport via PEP:Pyr PTS, encoded by unknown genes and PAGK_RS01940 and unknown gene.
- ATP [cytosol] + H2O [cytosol] + mannotriose (beta-1,4) [extracellular space] => ADP [cytosol] + H+ [cytosol] + mannotriose (beta-1,4) [cytosol] + phosphate [cytosol]. mannotriose transport via ABC transporter, no gene assigned.
- ATP [cytosol] + H2O [cytosol] + D-Mannose [extracellular space] => ADP [cytosol] + H+ [cytosol] + D-Mannose [cytosol] + phosphate [cytosol]. mannose transport via ABC transporter, no gene assigned.
- D-Mannose [extracellular space] + Phosphoenolpyruvate [cytosol] => D-Mannose 6-phosphate [cytosol] + Pyruvate [cytosol]. D-mannose transport via PEP:Pyr PTS, encoded by PAGK_RS11155 and unknown gene and PAGK_RS01940 and PAGK_RS11155 and PAGK_RS11155.
- Midazolam-Glucuronide [extracellular space] => Midazolam-Glucuronide [cytosol]. transport of D-Glucuronate Midazolam-glucuronide, encoded by 1134454.3.2434_58.peg.
- Midazolam Glucuronide [extracellular space] => Midazolam Glucuronide [cytosol]. transport of D-Glucuronate Midazolam Glucuronide, encoded by 1134454.3.2434_58.peg.
- Midazolam [cytosol] => Midazolam [extracellular space]. beta-glucuronidase reaction product export Midazolam, no gene assigned.
- ATP [cytosol] + H2O [cytosol] + L-methionyl-L-alanine [extracellular space] => ADP [cytosol] + H+ [cytosol] + L-methionyl-L-alanine [cytosol] + phosphate [cytosol]. L-methionyl-L-alanine transport via ABC system, encoded by PAGK_RS10725 or (PAGK_RS04650 or PAGK_RS10720) or PAGK_RS03765 or PAGK_RS10705.
- ATP [cytosol] + H2O [cytosol] + D-Methionine [extracellular space] => ADP [cytosol] + H+ [cytosol] + D-Methionine [cytosol] + phosphate [cytosol]. D-methionine transport via ABC system, encoded by (WP_002515988.1 or PAGK_RS08790) and unknown gene and PAGK_RS08800.
- ATP [cytosol] + H2O [cytosol] + L-Methionine Sulfoxide [extracellular space] => ADP [cytosol] + H+ [cytosol] + L-Methionine Sulfoxide [cytosol] + phosphate [cytosol]. L-methionine S-oxide transport via ABC system, encoded by unknown gene and PAGK_RS08800 and (WP_002515988.1 or PAGK_RS08790).
- ATP [cytosol] + H2O [cytosol] + L-methionine-R-sulfoxide [extracellular space] => ADP [cytosol] + H+ [cytosol] + L-methionine-R-sulfoxide [cytosol] + phosphate [cytosol]. L-methionine R-oxide transport via ABC system, encoded by (WP_002515988.1 or PAGK_RS08790) and PAGK_RS08800 and unknown gene.
- ATP [cytosol] + H2O [cytosol] + L-methionine [extracellular space] => ADP [cytosol] + H+ [cytosol] + L-methionine [cytosol] + phosphate [cytosol]. L-methionine transport via ABC system, encoded by 1134454.3.1844_25.peg or 1134454.3.1845_23.peg or 1134454.3.1846_24.peg.
- Misonidazole Glucuronide [extracellular space] => Misonidazole Glucuronide [cytosol]. transport of D-Glucuronate Misonidazole Glucuronide, encoded by 1134454.3.2434_58.peg.
- Misonidazole [cytosol] => Misonidazole [extracellular space]. beta-glucuronidase reaction product export Misonidazole, no gene assigned.
- Menaquinone 8 [cytosol] <=> Menaquinone 8 [extracellular space]. Menaquinone Secretion/ Uptake (Menaquinone 8), no gene assigned.
- D-Mannitol [extracellular space] + Phosphoenolpyruvate [cytosol] => D-Mannitol 1-phosphate [cytosol] + Pyruvate [cytosol]. mannitol transport via PEP:Pyr PTS, encoded by (PAGK_RS06430 or PAGK_RS06435) and unknown gene and (PAGK_RS06430 or PAGK_RS06435) and PAGK_RS01940 and unknown gene.
- H+ [extracellular space] + Mn2+ [extracellular space] => H+ [cytosol] + Mn2+ [cytosol]. manganese transport in via proton symport, encoded by PAGK_RS10120.
- Morphine 3-Glucuronide [extracellular space] => Morphine 3-Glucuronide [cytosol]. transport of D-Glucuronate Morphine 3-Glucuronide, encoded by 1134454.3.2434_58.peg.
- Morphine 6-Glucuronide [extracellular space] => Morphine 6-Glucuronide [cytosol]. transport of D-Glucuronate Morphine 6-Glucuronide, encoded by 1134454.3.2434_58.peg.
- Morphine [cytosol] => Morphine [extracellular space]. beta-glucuronidase reaction product export Morphine, no gene assigned.
- Metronidazole Beta-D-Glucuronide [extracellular space] => Metronidazole Beta-D-Glucuronide [cytosol]. transport of D-Glucuronate Metronidazole Beta-D-Glucuronide, encoded by 1134454.3.2434_58.peg.
- Metronidazole [cytosol] => Metronidazole [extracellular space]. beta-glucuronidase reaction product export Metronidazole, no gene assigned.
- H+ [cytosol] + Nicotinate [cytosol] <=> H+ [extracellular space] + Nicotinate [extracellular space]. Nicotinic acid transport by proton symport reversible, no gene assigned.